Inorganic Ion Transport and Metabolism in an organism or community that the file does not name
Subsystem of 2774_or_mb1_mdr_rdr_dp_mb2_lib_bz_fix (JorgeAEP/JorgeEspejel_MasterThesis), a genome-scale metabolic model of an organism or community that the file does not name. It holds 50 reactions and 30 genes.
The model file names no subsystems; reactions are grouped by the subsystem or pathway that their identifiers have in BiGG, VMH, KEGG or MetaCyc, so a group may be only a fragment of its pathway.

1. Chloride transport out via proton antiport (2:1) (periplasm)
   2 Chloride [cytosol] + H+ [periplasm] -> 2 Chloride [periplasm] + H+ [cytosol]
   Genes: LFDGHD_01952

2. Cobalt (Co+2) transport out via proton antiport (periplasm)
   Co2+ [cytosol] + H+ [periplasm] -> Co2+ [periplasm] + H+ [cytosol]
   Genes: LFDGHD_01366

3. Copper (Cu+2) ABC transporter (periplasm), EC 3.6.3.4
   ATP [cytosol] + Copper [cytosol] + H2O [cytosol] -> ADP [cytosol] + Copper [periplasm] + H+ [cytosol] + Phosphate [cytosol]
   Genes: LFDGHD_03499

4. Cyanide sulfurtransferase (periplasmic), EC 2.8.1.1
   Hydrogen cyanide + Thiosulfate -> H+ + Sulfite + Thiocyanate  (periplasm)
   Genes: LFDGHD_00377

5. FMNH2-dependent monooxygenase, EC 1.14.14.5
   Reduced FMN + Isethionic acid + O2 -> FMN + Glycolaldehyde + H+ + H2O + Sulfite  (cytosol)

6. FMNH2-dependent monooxygenase (ethanesulfonate)
   Ethanesulfonate + Reduced FMN + O2 -> Acetaldehyde + FMN + H+ + H2O + Sulfite  (cytosol)

7. FMNH2-dependent monooxygenase (butanesulfonate), EC 1.14.14.5
   Butanesulfonate + Reduced FMN + O2 -> Butanal + FMN + H+ + H2O + Sulfite  (cytosol)

8. FMNH2-dependent monooxygenase (sulfoacetate)
   Reduced FMN + O2 + Sulfoacetate -> FMN + Glyoxylate + H+ + H2O + Sulfite  (cytosol)

9. Iron transport from ferric-dicitrate via ABC system (periplasm)
   ATP [cytosol] + Fe(III)dicitrate [periplasm] + H2O [cytosol] -> ADP [cytosol] + 2 Citrate [cytosol] + Iron (Fe3+) [cytosol] + H+ [cytosol] + Phosphate [cytosol]
   Genes: LFDGHD_03100

10. Staphyloferrin A synthase
   2 ATP + 3 H+ + 2 Citrate + Ornithine -> 2 AMP + 2 Diphosphate + Staphyloferrin A  (cytosol)

11. Fe-enterobactin transport via ABC system (periplasm), EC 3.6.3.34
   ATP [cytosol] + Fe-enterobactin [periplasm] + H2O [cytosol] -> ADP [cytosol] + Fe-enterobactin [cytosol] + H+ [cytosol] + Phosphate [cytosol]

12. Fe-enterobactin reduction (Fe(III)-unloading)
   2 Fe-enterobactin + Reduced riboflavin -> 2 Enterochelin + 2 Fe2+ + 2 H+ + Riboflavin  (cytosol)

13. Iron (Fe+2) transport out via proton antiport (periplasm)
   Fe2+ [cytosol] + H+ [periplasm] -> Fe2+ [periplasm] + H+ [cytosol]
   Genes: LFDGHD_01366

14. Iron (II) transport via ABC system (periplasm)
   ATP [cytosol] + Fe2+ [periplasm] + H2O [cytosol] -> ADP [cytosol] + Fe2+ [cytosol] + H+ [cytosol] + Phosphate [cytosol]
   Genes: LFDGHD_01531 or LFDGHD_03431

15. Ferroxidase, EC 1.16.3.1
   4 Fe2+ + 4 H+ + O2 -> 4 Iron (Fe3+) + 2 H2O  (cytosol)
   Genes: LFDGHD_04186

16. Enterochelin transport (secretion periplasm)
   Enterochelin [periplasm] + H+ [periplasm] -> Enterochelin [extracellular space] + H+ [cytosol]
   Genes: LFDGHD_04796

17. Hydrogen sulfide oxidation
   Hydrogen sulfide + 2 O2 -> 2 H+ + Sulfate  (cytosol)
   Genes: none (spontaneous)

18. Mercury (Hg+2) transport out via proton antiport (periplasm)
   H+ [periplasm] + Mercury charged 2 [cytosol] -> H+ [cytosol] + Mercury charged 2 [periplasm]
   Genes: LFDGHD_01366

19. Magnesium (Mg+2) ABC transporter (ubtake, periplasm), EC 3.6.3.2
   ATP [cytosol] + H2O [cytosol] + Magnesium [periplasm] -> ADP [cytosol] + H+ [cytosol] + Magnesium [cytosol] + Phosphate [cytosol]
   Genes: LFDGHD_00246 or (LFDGHD_03439 and LFDGHD_04460)

20. Molybdate transport via ABC system (periplasm), EC 3.6.3.29
   ATP [cytosol] + H2O [cytosol] + Molybdate [periplasm] -> ADP [cytosol] + H+ [cytosol] + Molybdate [cytosol] + Phosphate [cytosol]
   Genes: LFDGHD_01531

21. Sodium proton antiporter (H:NA is 2) (periplasm)
   2 H+ [periplasm] + Sodium [cytosol] -> 2 H+ [cytosol] + Sodium [periplasm]
   Genes: LFDGHD_00343

22. Sodium transport out via proton antiport (cytoplasm to periplasm)
   H+ [periplasm] + Sodium [cytosol] -> H+ [cytosol] + Sodium [periplasm]
   Genes: LFDGHD_04312

23. Ammonia reversible transport (periplasm)
   Ammonium [periplasm] <-> Ammonium [cytosol]
   Genes: LFDGHD_03188 (can also be spontaneous)

24. O2 transport via diffusion (periplasm)
   O2 [periplasm] <-> O2 [cytosol]
   Genes: none (spontaneous)

25. Phosphate reversible transport via symport (periplasm)
   H+ [periplasm] + Phosphate [periplasm] -> H+ [cytosol] + Phosphate [cytosol]
   Genes: LFDGHD_01591

26. Salmochelin s2 Fe III import
   H+ [periplasm] + Salmochelin-S2-Fe-III [extracellular space] -> H+ [cytosol] + Salmochelin-S2-Fe-III [periplasm]
   Genes: LFDGHD_01213 or LFDGHD_02909

27. Salmochelin s2 Fe III transport via ABC system periplasm
   ATP [cytosol] + H2O [cytosol] + Salmochelin-S2-Fe-III [periplasm] -> ADP [cytosol] + H+ [cytosol] + Phosphate [cytosol] + Salmochelin-S2-Fe-III [cytosol]

28. Salmochelin s2 Fe III reduction and offloading
   FADH2 + 2 Salmochelin-S2-Fe-III -> FAD + 2 Fe2+ + 2 H+ + 2 Salmochelin-S2  (cytosol)

29. Salmochelin s2 hydrolase
   H2O + Salmochelin-S2 -> Salmochelin-S1 + Salmochelin-SX + H+  (cytosol)

30. Salmochelin s1 hydrolase
   H2O + Salmochelin-S1 -> 2,3-dihydroxybenzoylserine + Salmochelin-SX + 2 H+  (cytosol)

31. Salmochelin s4 fe3 hydrolase
   H2O + Salmochelin-S4-Fe-III -> Salmochelin-S2-Fe-III  (periplasm)
   Genes: LFDGHD_00223

32. Salmochelin S4 Fe III transport via ABC system periplasm
   ATP [cytosol] + H2O [cytosol] + Salmochelin-S4-Fe-III [periplasm] -> ADP [cytosol] + H+ [cytosol] + Phosphate [cytosol] + Salmochelin-S4-Fe-III [cytosol]

33. Salmochelin S4 Fe III reduction Fe III unloading
   FADH2 + 2 Salmochelin-S4-Fe-III -> FAD + 2 Fe2+ + 2 H+ + 2 Salmochelin-S4  (cytosol)

34. Salmochelin s4 hydrolase
   H2O + Salmochelin-S4 -> Salmochelin-S2  (periplasm)
   Genes: LFDGHD_00223

35. Salmochelin s2 secretion
   Salmochelin-S2 [periplasm] -> Salmochelin-S2 [extracellular space]

36. Selenite transport via diffusion, cytosol
   Selenite [extracellular space] <-> Selenite [cytosol]

37. Selenatenate transport via ABC system (periplasm)
   ATP [cytosol] + H2O [cytosol] + Selenate [periplasm] -> ADP [cytosol] + H+ [cytosol] + Phosphate [cytosol] + Selenate [cytosol]
   Genes: LFDGHD_03555

38. Sulfate transport via ABC system (periplasm), EC 3.6.3.25
   ATP [cytosol] + H2O [cytosol] + Sulfate [periplasm] -> ADP [cytosol] + H+ [cytosol] + Phosphate [cytosol] + Sulfate [cytosol]
   Genes: LFDGHD_01531 or LFDGHD_03555 or LFDGHD_04916

39. Thiosulfate transport via ABC system (periplasm), EC 3.6.3.25
   ATP [cytosol] + H2O [cytosol] + Thiosulfate [periplasm] -> ADP [cytosol] + H+ [cytosol] + Phosphate [cytosol] + Thiosulfate [cytosol]
   Genes: LFDGHD_01531 or LFDGHD_03555

40. Cadmium (Cd+2) transport out via proton antiport (periplasm)
   Cadmium [cytosol] + H+ [periplasm] -> Cadmium [periplasm] + H+ [cytosol]
   Genes: LFDGHD_01366

41. Cadmium (+2) transport in via permease (no H+)
   Cadmium [periplasm] -> Cadmium [cytosol]

42. Potassium ABC transporter (periplasm), EC 3.6.3.10, 3.6.3.12
   ATP [cytosol] + H2O [cytosol] + Potassium [periplasm] -> ADP [cytosol] + H+ [cytosol] + Potassium [cytosol] + Phosphate [cytosol]
   Genes: LFDGHD_02023 or (LFDGHD_02021 and LFDGHD_02022 and LFDGHD_02023)

43. Potassium transport out via proton antiport (periplasm)
   H+ [periplasm] + Potassium [cytosol] -> H+ [cytosol] + Potassium [periplasm]
   Genes: LFDGHD_00984 or LFDGHD_01536

44. Potassium transport in via proton symport (periplasm)
   H+ [periplasm] + Potassium [periplasm] -> H+ [cytosol] + Potassium [cytosol]
   Genes: LFDGHD_01142

45. Manganese (Mn+2) transport out via proton antiport (periplasm)
   H+ [periplasm] + Manganese [cytosol] -> H+ [cytosol] + Manganese [periplasm]
   Genes: LFDGHD_01366

46. Manganese Mn2 transport via ABC system periplasm, EC 3.6.3.35
   ATP [cytosol] + H2O [cytosol] + Manganese [periplasm] -> ADP [cytosol] + H+ [cytosol] + Manganese [cytosol] + Phosphate [cytosol]
   Genes: LFDGHD_00351 or LFDGHD_01531

47. Nickle (Ni+2) transport out via proton antiport (periplasm)
   H+ [periplasm] + Nickel [cytosol] -> H+ [cytosol] + Nickel [periplasm]
   Genes: LFDGHD_01366

48. Nickel transport via ABC system (uptake, periplasm), EC 3.6.3.24
   ATP [cytosol] + H2O [cytosol] + Nickel [periplasm] -> ADP [cytosol] + H+ [cytosol] + Nickel [cytosol] + Phosphate [cytosol]
   Genes: LFDGHD_01829

49. Zinc (Zn+2) transport out via proton antiport (periplasm)
   H+ [periplasm] + Zinc [cytosol] -> H+ [cytosol] + Zinc [periplasm]
   Genes: LFDGHD_01366

50. Zinc (Zn+2) transport via ABC system (periplasm), EC 3.6.3.5
   ATP [cytosol] + H2O [cytosol] + Zinc [periplasm] -> ADP [cytosol] + H+ [cytosol] + Phosphate [cytosol] + Zinc [cytosol]
   Genes: LFDGHD_01531 or LFDGHD_04330